Pathway: Metabolic pathways - Pigmentiphaga aceris (part 4 of 8)
KEGG pathway pacr01100
Organism: Pigmentiphaga aceris (Prokaryotes > Bacteria > Betaproteobacteria > Pigmentiphaga)
Genes are placed on KEGG's reference pathway by orthology. The organism may not use every step.

Reductive pentose phosphate cycle (Calvin cycle) (module M00165, partly present):
(14) D-Ribulose 5-phosphate <=> D-Ribulose 1,5-bisphosphate. Reaction R01523. No gene is listed for this step.

Pentose phosphate pathway (Pentose phosphate cycle) (module M00004, partly present):
(1) beta-D-Glucose 6-phosphate <=> D-Glucono-1,5-lactone 6-phosphate. Reaction R02736 (FXN63_20715), as in step 1 of module M00008. Alternatively: beta-D-Glucose 6-phosphate + NAD+ <=> D-Glucono-1,5-lactone 6-phosphate + NADH + H+ (R10907, EC 1.1.1.363). Catalysed by glucose-6-phosphate 1-dehydrogenase: FXN63_20715.
(2) D-Glucono-1,5-lactone 6-phosphate <=> 6-Phospho-D-gluconate. Reaction R02035 (pgl), as in step 2 of module M00008.
(3) 6-Phospho-D-gluconate <=> D-Ribulose 5-phosphate. Reaction R01528 or R10221. No gene is listed for this step.
(4) D-Ribulose 5-phosphate <=> D-Xylulose 5-phosphate. Reaction R01529 (FXN63_03510), as in step 4 of module M00007.
(5) From the product of step 3: D-Ribulose 5-phosphate <=> D-Ribose 5-phosphate. Reaction R01056 (rpiA), as in step 5 of module M00007.
(6) D-Ribose 5-phosphate + D-Xylulose 5-phosphate <=> Sedoheptulose 7-phosphate + D-Glyceraldehyde 3-phosphate. Reaction R01641 (FXN63_04815, FXN63_04820, tkt), as in step 3 of module M00007.
(7) Sedoheptulose 7-phosphate + D-Glyceraldehyde 3-phosphate <=> D-Erythrose 4-phosphate + D-Fructose 6-phosphate. Reaction R08575 (tal), as in step 2 of module M00007.
(8) D-Erythrose 4-phosphate + D-Xylulose 5-phosphate <=> D-Fructose 6-phosphate + D-Glyceraldehyde 3-phosphate. Reaction R01067 (FXN63_04815, FXN63_04820, tkt), as in step 1 of module M00007.
(9) D-Fructose 6-phosphate <=> alpha-D-Glucose 6-phosphate. alpha-D-Glucose 6-phosphate <=> D-Fructose 6-phosphate (R13199, EC 5.3.1.9). Catalysed by glucose-6-phosphate isomerase: FXN63_23200.
(10) alpha-D-Glucose 6-phosphate <=> beta-D-Glucose 6-phosphate (R02739, EC 5.1.3.15, 5.3.1.9). Catalysed by glucose-6-phosphate 1-epimerase: FXN63_20725; glucose-6-phosphate isomerase: FXN63_23200.

KDO2-lipid A biosynthesis, Raetz pathway, LpxL-LpxM type (module M00060, partly present):
(1) UDP-N-acetyl-alpha-D-glucosamine <=> UDP-3-O-(3-hydroxytetradecanoyl)-N-acetylglucosamine. (3R)-3-Hydroxytetradecanoyl-[acyl-carrier protein] + UDP-N-acetyl-alpha-D-glucosamine <=> Acyl-carrier protein + UDP-3-O-(3-hydroxytetradecanoyl)-N-acetylglucosamine (R04567, EC 2.3.1.129). Catalysed by UDP-N-acetylglucosamine acyltransferase: lpxA (FXN63_10795).
(2) UDP-3-O-(3-hydroxytetradecanoyl)-N-acetylglucosamine <=> UDP-3-O-(3-hydroxytetradecanoyl)-D-glucosamine. UDP-3-O-(3-hydroxytetradecanoyl)-N-acetylglucosamine + H2O <=> UDP-3-O-(3-hydroxytetradecanoyl)-D-glucosamine + Acetate (R04587, EC 3.5.1.108). Catalysed by UDP-3-O-[3-hydroxymyristoyl] N-acetylglucosamine deacetylase: FXN63_03695.
(3) UDP-3-O-(3-hydroxytetradecanoyl)-D-glucosamine <=> UDP-2,3-bis(3-hydroxytetradecanoyl)glucosamine. UDP-3-O-(3-hydroxytetradecanoyl)-D-glucosamine + (3R)-3-Hydroxytetradecanoyl-[acyl-carrier protein] <=> UDP-2,3-bis(3-hydroxytetradecanoyl)glucosamine + Acyl-carrier protein (R04550, EC 2.3.1.191). Catalysed by UDP-3-O-[3-hydroxymyristoyl] glucosamine N-acyltransferase: lpxD (FXN63_10785).
(4) UDP-2,3-bis(3-hydroxytetradecanoyl)glucosamine <=> Lipid X. UDP-2,3-bis(3-hydroxytetradecanoyl)glucosamine + H2O <=> UMP + Lipid X (R04549, EC 3.6.1.54). Catalysed by UDP-2,3-diacylglucosamine hydrolase: FXN63_07055.
(5) UDP-2,3-bis(3-hydroxytetradecanoyl)glucosamine + Lipid X <=> Lipid A disaccharide. UDP-2,3-bis(3-hydroxytetradecanoyl)glucosamine + Lipid X <=> UDP + Lipid A disaccharide (R04606, EC 2.4.1.182). Catalysed by lipid-A-disaccharide synthase: lpxB (FXN63_10800).
(6) Lipid A disaccharide <=> 2,3,2'3'-Tetrakis(3-hydroxytetradecanoyl)-D-glucosaminyl-1,6-beta-D-glucosamine 1,4'-bisphosphate. ATP + Lipid A disaccharide <=> ADP + 2,3,2'3'-Tetrakis(3-hydroxytetradecanoyl)-D-glucosaminyl-1,6-beta-D-glucosamine 1,4'-bisphosphate (R04657, EC 2.7.1.130). Catalysed by tetraacyldisaccharide 4'-kinase: FXN63_16745.
(7) 2,3,2'3'-Tetrakis(3-hydroxytetradecanoyl)-D-glucosaminyl-1,6-beta-D-glucosamine 1,4'-bisphosphate <=> 3-Deoxy-D-manno-octulosonyl-lipid IV(A). 2,3,2'3'-Tetrakis(3-hydroxytetradecanoyl)-D-glucosaminyl-1,6-beta-D-glucosamine 1,4'-bisphosphate + CMP-3-deoxy-D-manno-octulosonate <=> 3-Deoxy-D-manno-octulosonyl-lipid IV(A) + CMP (R04658, EC 2.4.99.12). Catalysed by 3-deoxy-D-manno-octulosonic-acid transferase: FXN63_22960.
(8) 3-Deoxy-D-manno-octulosonyl-lipid IV(A) <=> KDO2-lipid IVA. 3-Deoxy-D-manno-octulosonyl-lipid IV(A) + CMP-3-deoxy-D-manno-octulosonate <=> KDO2-lipid IVA + CMP (R05074, EC 2.4.99.13). Catalysed by 3-deoxy-D-manno-octulosonic-acid transferase: FXN63_22960.
(9) KDO2-lipid IVA <=> Lauroyl-KDO2-lipid IV(A). Dodecanoyl-[acyl-carrier protein] + KDO2-lipid IVA <=> Lauroyl-KDO2-lipid IV(A) + Acyl-carrier protein (R05146, EC 2.3.1.241). Catalysed by Kdo2-lipid IVA lauroyltransferase/acyltransferase: FXN63_02515.
(10) Lauroyl-KDO2-lipid IV(A) <=> KDO2-lipid A. Reaction R05075. No gene is listed for this step.

Methionine biosynthesis, aspartate => homoserine => methionine (module M00017, partly present):
(1) L-Aspartate <=> 4-Phospho-L-aspartate. Reaction R00480 (FXN63_07095), as in step 1 of module M00016.
(2) 4-Phospho-L-aspartate <=> L-Aspartate 4-semialdehyde. Reaction R02291 (asd), as in step 2 of module M00016.
(3) L-Aspartate 4-semialdehyde <=> L-Homoserine. Reaction R01773 (FXN63_09415), as in step 3 of module M00018. Alternatively: Reaction R01775 (FXN63_09415), as in step 3 of module M00018.
(4) L-Homoserine <=> O-Succinyl-L-homoserine. Succinyl-CoA + L-Homoserine <=> CoA + O-Succinyl-L-homoserine (R01777, EC 2.3.1.46). Catalysed by homoserine O-acetyltransferase/O-succinyltransferase: FXN63_00115, FXN63_12030, FXN63_26170.
(5) O-Succinyl-L-homoserine <=> L-Cystathionine. Reaction R03260. No gene is listed for this step.
(6) From the product of step 3: L-Homoserine <=> O-Phospho-L-homoserine. Reaction R01771 (FXN63_16980), as in step 4 of module M00018.
(7) O-Phospho-L-homoserine <=> L-Cystathionine. Reaction R13363. No gene is listed for this step.
(8) L-Cystathionine <=> L-Homocysteine. L-Cystathionine + H2O <=> L-Homocysteine + Ammonia + Pyruvate (R01286, EC 4.4.1.13). Catalysed by cysteine-S-conjugate beta-lyase: metC (FXN63_04480), FXN63_07400, metC (FXN63_22830).
(9) L-Homocysteine <=> L-Methionine. 5-Methyltetrahydrofolate + L-Homocysteine <=> Tetrahydrofolate + L-Methionine (R00946, EC 2.1.1.13). Catalysed by 5-methyltetrahydrofolate--homocysteine methyltransferase: metH (FXN63_00930). Alternatively: 5-Methyltetrahydropteroyltri-L-glutamate + L-Homocysteine <=> Tetrahydropteroyltri-L-glutamate + L-Methionine (R04405, EC 2.1.1.14). Catalysed by 5-methyltetrahydropteroyltriglutamate--homocysteine methyltransferase: FXN63_14485.

Reductive citrate cycle (Arnon-Buchanan cycle) (module M00173, partly present):
(1) Acetyl-CoA <=> Pyruvate. Reaction R01196 or R10866. No gene is listed for this step.
(2) Pyruvate <=> Phosphoenolpyruvate. ATP + Pyruvate + H2O <=> AMP + Phosphoenolpyruvate + Orthophosphate (R00199, EC 2.7.9.2). Catalysed by pyruvate, water dikinase: ppsA (FXN63_10840).
(3) Phosphoenolpyruvate <=> Oxaloacetate. Orthophosphate + Oxaloacetate <=> H2O + Phosphoenolpyruvate + CO2 (R00345, EC 4.1.1.31). Catalysed by phosphoenolpyruvate carboxylase: FXN63_21345.
(4) Oxaloacetate <=> (S)-Malate. Reaction R00342 (FXN63_10030), as in step 10 of module M00009.
(5) (S)-Malate <=> Fumarate. Reaction R01082 (FXN63_19000, fumC), as in step 9 of module M00009.
(6) Fumarate <=> Succinate. Reaction R02164 (FXN63_10050, FXN63_10055, sdhC, sdhD), as in step 8 of module M00009.
(7) Succinate <=> Succinyl-CoA. Reaction R00405 (sucD, sucC), as in step 7 of module M00009.
(8) Succinyl-CoA <=> 2-Oxoglutarate. Reaction R01197. No gene is listed for this step.
(9) 2-Oxoglutarate <=> Isocitrate. Reaction R00267 (FXN63_15845, FXN63_15885), as in step 3 of module M00009.
(10) Isocitrate <=> cis-Aconitate. Reaction R01900 (FXN63_04435, acnA), as in step 2 of module M00009.
(11) cis-Aconitate <=> Citrate. Reaction R01325 (FXN63_04435, acnA), as in step 2 of module M00009.
(12) Citrate <=> (3S)-Citryl-CoA. Reaction R01322. No gene is listed for this step.
(13) (3S)-Citryl-CoA <=> Oxaloacetate + Acetyl-CoA. Reaction R00354. No gene is listed for this step.

Photorespiration (module M00532, partly present):
(1) D-Ribulose 1,5-bisphosphate <=> 2-Phosphoglycolate + 3-Phospho-D-glycerate. Reaction R03140. No gene is listed for this step.
(2) 2-Phosphoglycolate <=> Glycolate. 2-Phosphoglycolate + H2O <=> Glycolate + Orthophosphate (R01334, EC 3.1.3.18). Catalysed by phosphoglycolate phosphatase: FXN63_03515, FXN63_14775.
(3) Glycolate + Oxygen <=> Glyoxylate + Hydrogen peroxide (R00475, EC 1.1.3.15). Catalysed by glycolate dehydrogenase FAD-linked subunit: FXN63_20265; glycolate dehydrogenase FAD-binding subunit: glcE (FXN63_20260); glycolate dehydrogenase iron-sulfur subunit: glcF (FXN63_20255).
(4) Hydrogen peroxide => Oxygen. 2 Hydrogen peroxide <=> Oxygen + 2 H2O (R00009, EC 1.11.1.6). Catalysed by catalase: FXN63_15355, FXN63_23875.
(5) From the product of step 3: Glyoxylate + L-Glutamate <=> 2-Oxoglutarate + Glycine. Glycine + 2-Oxoglutarate <=> Glyoxylate + L-Glutamate (R00372, EC 2.6.1.44, 2.6.1.-). Catalysed by alanine-glyoxylate transaminase / serine-glyoxylate transaminase / serine-pyruvate transaminase: FXN63_12180; 2-aminoadipate transaminase: FXN63_02330.
* Alternative to step 5: Glyoxylate <=> Glycine. L-Alanine + Glyoxylate <=> Pyruvate + Glycine (R00369, EC 2.6.1.44, 2.6.1.-). Catalysed by alanine-glyoxylate transaminase / serine-glyoxylate transaminase / serine-pyruvate transaminase: FXN63_12180; 2-aminoadipate transaminase: FXN63_02330.
(6) Glycine <=> L-Serine. 5,10-Methylenetetrahydrofolate + Glycine + H2O <=> Tetrahydrofolate + L-Serine (R00945, EC 2.1.2.1). Catalysed by glycine hydroxymethyltransferase: FXN63_04080.
(7) L-Serine + Glyoxylate <=> Hydroxypyruvate + Glycine (R00588, EC 2.6.1.45). Catalysed by alanine-glyoxylate transaminase / serine-glyoxylate transaminase / serine-pyruvate transaminase: FXN63_12180.
(8) Hydroxypyruvate <=> D-Glycerate. D-Glycerate + NAD+ <=> Hydroxypyruvate + NADH + H+ (R01388, EC 1.1.1.81). Catalysed by glyoxylate/hydroxypyruvate/2-ketogluconate reductase: FXN63_15585; glyoxylate/hydroxypyruvate reductase: FXN63_01250, FXN63_04245, FXN63_12210, FXN63_13185, FXN63_22050. Alternatively: D-Glycerate + NADP+ <=> Hydroxypyruvate + NADPH + H+ (R01392, EC 1.1.1.79, 1.1.1.81). Catalysed by glyoxylate/hydroxypyruvate/2-ketogluconate reductase: FXN63_15585; glyoxylate/hydroxypyruvate reductase: FXN63_01250, FXN63_04245, FXN63_12210, FXN63_13185, FXN63_22050.
(9) D-Glycerate <=> 3-Phospho-D-glycerate. Reaction R01514. No gene is listed for this step.
(10) From the product of step 7: Glycine <=> Ammonia. Reaction R01221 (gcvP, lpdA, FXN63_09875, gcvT, gcvH), as in step 4 of module M00621.

Riboflavin biosynthesis, plants and bacteria, GTP => riboflavin/FMN/FAD (module M00125, partly present):
(1) GTP <=> 2,5-Diamino-6-(5-phospho-D-ribosylamino)pyrimidin-4(3H)-one. GTP + 4 H2O <=> Formate + 2,5-Diamino-6-(5-phospho-D-ribosylamino)pyrimidin-4(3H)-one + 2 Orthophosphate (R00425, EC 3.5.4.25). Catalysed by GTP cyclohydrolase II: FXN63_22815; 3,4-dihydroxy 2-butanone 4-phosphate synthase / GTP cyclohydrolase II: ribB (FXN63_04185).
(2) 2,5-Diamino-6-(5-phospho-D-ribosylamino)pyrimidin-4(3H)-one <=> 5-Amino-6-(5'-phosphoribosylamino)uracil. 2,5-Diamino-6-(5-phospho-D-ribosylamino)pyrimidin-4(3H)-one + H2O <=> 5-Amino-6-(5'-phosphoribosylamino)uracil + Ammonia (R03459, EC 3.5.4.26). Catalysed by diaminohydroxyphosphoribosylaminopyrimidine deaminase / 5-amino-6-(5-phosphoribosylamino)uracil reductase: ribD (FXN63_04090).
(3) 5-Amino-6-(5'-phosphoribosylamino)uracil <=> 5-Amino-6-(5'-phospho-D-ribitylamino)uracil. 5-Amino-6-(5'-phospho-D-ribitylamino)uracil + NADP+ <=> 5-Amino-6-(5'-phosphoribosylamino)uracil + NADPH + H+ (R03458, EC 1.1.1.193). Catalysed by diaminohydroxyphosphoribosylaminopyrimidine deaminase / 5-amino-6-(5-phosphoribosylamino)uracil reductase: ribD.
(4) 5-Amino-6-(5'-phospho-D-ribitylamino)uracil <=> 5-Amino-6-(1-D-ribitylamino)uracil. Reaction R07280. No gene is listed for this step.
(5) New starting compound: D-Ribulose 5-phosphate <=> L-3,4-Dihydroxybutan-2-one 4-phosphate. D-Ribulose 5-phosphate <=> L-3,4-Dihydroxybutan-2-one 4-phosphate + Formate (R07281, EC 4.1.99.12). Catalysed by 3,4-dihydroxy 2-butanone 4-phosphate synthase / GTP cyclohydrolase II: ribB.
(6) 5-Amino-6-(1-D-ribitylamino)uracil + L-3,4-Dihydroxybutan-2-one 4-phosphate <=> 6,7-Dimethyl-8-(D-ribityl)lumazine. 5-Amino-6-(1-D-ribitylamino)uracil + L-3,4-Dihydroxybutan-2-one 4-phosphate <=> 6,7-Dimethyl-8-(D-ribityl)lumazine + 2 H2O + Orthophosphate (R04457, EC 2.5.1.78). Catalysed by 6,7-dimethyl-8-ribityllumazine synthase: FXN63_02555, FXN63_04190.
(7) 6,7-Dimethyl-8-(D-ribityl)lumazine <=> Riboflavin. 2 6,7-Dimethyl-8-(D-ribityl)lumazine <=> Riboflavin + 5-Amino-6-(1-D-ribitylamino)uracil (R00066, EC 2.5.1.9). Catalysed by riboflavin synthase: FXN63_04095.
(8) Riboflavin <=> FMN. ATP + Riboflavin <=> ADP + FMN (R00549, EC 2.7.1.26). Catalysed by riboflavin kinase / FMN adenylyltransferase: FXN63_16645.
(9) FMN <=> FAD. ATP + FMN <=> Diphosphate + FAD (R00161, EC 2.7.7.2). Catalysed by riboflavin kinase / FMN adenylyltransferase: FXN63_16645.

C5 isoprenoid biosynthesis, non-mevalonate pathway (module M00096, partly present):
(1) D-Glyceraldehyde 3-phosphate + Pyruvate <=> 1-Deoxy-D-xylulose 5-phosphate. Pyruvate + D-Glyceraldehyde 3-phosphate <=> 1-Deoxy-D-xylulose 5-phosphate + CO2 (R05636, EC 2.2.1.7). Catalysed by 1-deoxy-D-xylulose-5-phosphate synthase: FXN63_16875.
(2) 1-Deoxy-D-xylulose 5-phosphate <=> 2-C-Methyl-D-erythritol 4-phosphate. 2-C-Methyl-D-erythritol 4-phosphate + NADP+ <=> 1-Deoxy-D-xylulose 5-phosphate + NADPH + H+ (R05688, EC 1.1.1.267). Catalysed by 1-deoxy-D-xylulose-5-phosphate reductoisomerase: FXN63_10765.
(3) 2-C-Methyl-D-erythritol 4-phosphate <=> 4-(Cytidine 5'-diphospho)-2-C-methyl-D-erythritol. 2-C-Methyl-D-erythritol 4-phosphate + CTP <=> 4-(Cytidine 5'-diphospho)-2-C-methyl-D-erythritol + Diphosphate (R05633, EC 2.7.7.60). Catalysed by 2-C-methyl-D-erythritol 4-phosphate cytidylyltransferase: FXN63_10495, FXN63_24555.
(4) 4-(Cytidine 5'-diphospho)-2-C-methyl-D-erythritol <=> 2-Phospho-4-(cytidine 5'-diphospho)-2-C-methyl-D-erythritol. 4-(Cytidine 5'-diphospho)-2-C-methyl-D-erythritol + ATP <=> 2-Phospho-4-(cytidine 5'-diphospho)-2-C-methyl-D-erythritol + ADP (R05634, EC 2.7.1.148). Catalysed by 4-diphosphocytidyl-2-C-methyl-D-erythritol kinase: ispE (FXN63_26025).
(5) 2-Phospho-4-(cytidine 5'-diphospho)-2-C-methyl-D-erythritol <=> 2-C-Methyl-D-erythritol 2,4-cyclodiphosphate. 2-Phospho-4-(cytidine 5'-diphospho)-2-C-methyl-D-erythritol <=> 2-C-Methyl-D-erythritol 2,4-cyclodiphosphate + CMP (R05637, EC 4.6.1.12). Catalysed by 2-C-methyl-D-erythritol 2,4-cyclodiphosphate synthase: FXN63_10500.
(6) 2-C-Methyl-D-erythritol 2,4-cyclodiphosphate <=> 1-Hydroxy-2-methyl-2-butenyl 4-diphosphate. 2-C-Methyl-D-erythritol 2,4-cyclodiphosphate + 2 Reduced ferredoxin <=> 1-Hydroxy-2-methyl-2-butenyl 4-diphosphate + H2O + 2 Oxidized ferredoxin (R08689, EC 1.17.7.1). Catalysed by (E)-4-hydroxy-3-methylbut-2-enyl-diphosphate synthase: ispG (FXN63_09165). Alternatively: 1-Hydroxy-2-methyl-2-butenyl 4-diphosphate + H2O + Oxidized flavodoxin <=> 2-C-Methyl-D-erythritol 2,4-cyclodiphosphate + Reduced flavodoxin (R10859, EC 1.17.7.3). Catalysed by (E)-4-hydroxy-3-methylbut-2-enyl-diphosphate synthase: ispG.
(7) 1-Hydroxy-2-methyl-2-butenyl 4-diphosphate <=> Isopentenyl diphosphate. 1-Hydroxy-2-methyl-2-butenyl 4-diphosphate + 2 Reduced ferredoxin + 2 H+ <=> Isopentenyl diphosphate + 2 Oxidized ferredoxin + H2O (R05884, EC 1.17.7.4). Catalysed by 4-hydroxy-3-methylbut-2-en-1-yl diphosphate reductase: ispH (FXN63_16600).
(8) Isopentenyl diphosphate <=> Dimethylallyl diphosphate. Reaction R01123. No gene is listed for this step.

Pimeloyl-ACP biosynthesis, BioC-BioH pathway, malonyl-ACP => pimeloyl-ACP (module M00572, partly present):
(1) Malonyl-[acyl-carrier protein] <=> Malonyl-[acp] methyl ester. S-Adenosyl-L-methionine + Malonyl-[acyl-carrier protein] <=> S-Adenosyl-L-homocysteine + Malonyl-[acp] methyl ester (R09543, EC 2.1.1.197). Catalysed by malonyl-CoA O-methyltransferase: FXN63_02700.
(2) Malonyl-[acp] methyl ester <=> 3-Ketoglutaryl-[acp] methyl ester. Malonyl-[acp] methyl ester + Malonyl-[acyl-carrier protein] <=> 3-Ketoglutaryl-[acp] methyl ester + CO2 + Acyl-carrier protein (R10115, EC 2.3.1.179, 2.3.1.41). Catalysed by 3-oxoacyl-[acyl-carrier-protein] synthase I: FXN63_18675; 3-oxoacyl-[acyl-carrier-protein] synthase II: fabF, FXN63_18690.
(3) 3-Ketoglutaryl-[acp] methyl ester <=> 3-Hydroxyglutaryl-[acp] methyl ester. 3-Ketoglutaryl-[acp] methyl ester + NADPH + H+ <=> 3-Hydroxyglutaryl-[acp] methyl ester + NADP+ (R10116, EC 1.1.1.100). Catalysed by 3-oxoacyl-[acyl-carrier protein] reductase: FXN63_03415, FXN63_04410, FXN63_04655, FXN63_08000, FXN63_08215, FXN63_11530, FXN63_11590, FXN63_12245, FXN63_12750, FXN63_14285, fabG, FXN63_18095, FXN63_19435, FXN63_20095, FXN63_23975, FXN63_25960.
(4) 3-Hydroxyglutaryl-[acp] methyl ester <=> Enoylglutaryl-[acp] methyl ester. 3-Hydroxyglutaryl-[acp] methyl ester <=> Enoylglutaryl-[acp] methyl ester + H2O (R10117, EC 4.2.1.59). Catalysed by 3-hydroxyacyl-[acyl-carrier-protein] dehydratase: fabZ.
(5) Enoylglutaryl-[acp] methyl ester <=> Glutaryl-[acp] methyl ester. Reaction R10118. No gene is listed for this step.
(6) Glutaryl-[acp] methyl ester <=> 3-Ketopimeloyl-[acp] methyl ester. Glutaryl-[acp] methyl ester + Malonyl-[acyl-carrier protein] <=> 3-Ketopimeloyl-[acp] methyl ester + CO2 + Acyl-carrier protein (R10119, EC 2.3.1.179, 2.3.1.41). Catalysed by 3-oxoacyl-[acyl-carrier-protein] synthase I: FXN63_18675; 3-oxoacyl-[acyl-carrier-protein] synthase II: fabF, FXN63_18690.
(7) 3-Ketopimeloyl-[acp] methyl ester <=> 3-Hydroxypimeloyl-[acp] methyl ester. 3-Ketopimeloyl-[acp] methyl ester + NADPH + H+ <=> 3-Hydroxypimeloyl-[acp] methyl ester + NADP+ (R10120, EC 1.1.1.100). Catalysed by 3-oxoacyl-[acyl-carrier protein] reductase: FXN63_03415, FXN63_04410, FXN63_04655, FXN63_08000, FXN63_08215, FXN63_11530, FXN63_11590, FXN63_12245, FXN63_12750, FXN63_14285, fabG, FXN63_18095, FXN63_19435, FXN63_20095, FXN63_23975, FXN63_25960.
(8) 3-Hydroxypimeloyl-[acp] methyl ester <=> Enoylpimeloyl-[acp] methyl ester. 3-Hydroxypimeloyl-[acp] methyl ester <=> Enoylpimeloyl-[acp] methyl ester + H2O (R10121, EC 4.2.1.59). Catalysed by 3-hydroxyacyl-[acyl-carrier-protein] dehydratase: fabZ.
(9) Enoylpimeloyl-[acp] methyl ester <=> Pimeloyl-[acyl-carrier protein] methyl ester. Reaction R10122. No gene is listed for this step.
(10) Pimeloyl-[acyl-carrier protein] methyl ester <=> Pimeloyl-[acyl-carrier protein]. Reaction R09725. No gene is listed for this step.

De novo pyrimidine biosynthesis, glutamine (+ PRPP) => UMP (module M00051, partly present):
(1) L-Glutamine <=> Carbamoyl phosphate. 2 ATP + L-Glutamine + HCO3- + H2O <=> 2 ADP + Orthophosphate + L-Glutamate + Carbamoyl phosphate (R00575, EC 6.3.5.5). Catalysed by carbamoyl-phosphate synthase large subunit: carB (FXN63_06565); carbamoyl-phosphate synthase small subunit: carA (FXN63_06560).
(2) Carbamoyl phosphate <=> N-Carbamoyl-L-aspartate. Carbamoyl phosphate + L-Aspartate <=> Orthophosphate + N-Carbamoyl-L-aspartate (R01397, EC 2.1.3.2). Catalysed by aspartate carbamoyltransferase catalytic subunit: FXN63_12475, FXN63_23255.
(3) N-Carbamoyl-L-aspartate <=> (S)-Dihydroorotate. (S)-Dihydroorotate + H2O <=> N-Carbamoyl-L-aspartate (R01993, EC 3.5.2.3). Catalysed by dihydroorotase: pyrC (FXN63_03605), FXN63_23250.
(4) (S)-Dihydroorotate <=> Orotate. (S)-Dihydroorotate + Quinone <=> Orotate + Hydroquinone (R01868, EC 1.3.5.2). Catalysed by dihydroorotate dehydrogenase: FXN63_15170.
(5) Orotate + 5-Phospho-alpha-D-ribose 1-diphosphate <=> Orotidine 5'-phosphate. Orotidine 5'-phosphate + Diphosphate <=> Orotate + 5-Phospho-alpha-D-ribose 1-diphosphate (R01870, EC 2.4.2.10). Catalysed by orotate phosphoribosyltransferase: FXN63_17505, pyrE (FXN63_26140).
(6) Orotidine 5'-phosphate <=> UMP. Orotidine 5'-phosphate <=> UMP + CO2 (R00965, EC 4.1.1.23). Catalysed by orotidine-5'-phosphate decarboxylase: pyrF (FXN63_04275).

NAD biosynthesis, tryptophan => quinolinate => NAD (module M00912, partly present):
(1) L-Tryptophan <=> L-Formylkynurenine. L-Tryptophan + Oxygen <=> L-Formylkynurenine (R00678, EC 1.13.11.11). Catalysed by tryptophan 2,3-dioxygenase: kynA (FXN63_08175).
(2) L-Formylkynurenine <=> L-Kynurenine. L-Formylkynurenine + H2O <=> Formate + L-Kynurenine (R01959, EC 3.5.1.9). Catalysed by arylformamidase: FXN63_05895, FXN63_07915; arylformamidase: kynB (FXN63_08185).
(3) L-Kynurenine <=> 3-Hydroxy-L-kynurenine. Reaction R01960. No gene is listed for this step.
(4) 3-Hydroxy-L-kynurenine <=> 3-Hydroxyanthranilate. 3-Hydroxy-L-kynurenine + H2O <=> 3-Hydroxyanthranilate + L-Alanine (R02668, EC 3.7.1.3). Catalysed by kynureninase: kynU (FXN63_08180).
(5) 3-Hydroxyanthranilate <=> 2-Amino-3-carboxymuconate semialdehyde. Reaction R02665. No gene is listed for this step.
(6) 2-Amino-3-carboxymuconate semialdehyde <=> Quinolinate. Quinolinate + H2O <=> 2-Amino-3-carboxymuconate semialdehyde (R04293). Non-enzymatic.
(7) Quinolinate <=> Nicotinate D-ribonucleotide. Reaction R03348. No gene is listed for this step.
(8) Nicotinate D-ribonucleotide <=> Deamino-NAD+. ATP + Nicotinate D-ribonucleotide <=> Diphosphate + Deamino-NAD+ (R03005, EC 2.7.7.1, 2.7.7.18). Catalysed by nicotinate-nucleotide adenylyltransferase: nadD (FXN63_17270); bifunctional NMN adenylyltransferase/nudix hydrolase: FXN63_12350.
(9) Deamino-NAD+ <=> NAD+. ATP + Deamino-NAD+ + Ammonia <=> AMP + Diphosphate + NAD+ (R00189, EC 6.3.1.5). Catalysed by NAD+ synthase: nadE (FXN63_24470). Alternatively: ATP + Deamino-NAD+ + L-Glutamine + H2O <=> AMP + Diphosphate + NAD+ + L-Glutamate (R00257, EC 6.3.5.1). Catalysed by NAD+ synthase (glutamine-hydrolysing): FXN63_18180.

Thiamine biosynthesis, prokaryotes, AIR (+ DXP/tyrosine) => TMP/TPP (module M00127, partly present):
(1) Sulfur-carrier protein <=> Adenylyl-[sulfur-carrier protein]. Reaction R07459. No gene is listed for this step.
(2) Adenylyl-[sulfur-carrier protein] <=> Thiocarboxy-[sulfur-carrier protein]. Reaction R07461. No gene is listed for this step.
(3) New starting compound: L-Tyrosine <=> Iminoglycine. Reaction R10246. No gene is listed for this step.
(4) 1-Deoxy-D-xylulose 5-phosphate + Iminoglycine + Thiocarboxy-[sulfur-carrier protein] <=> 2-[(2R,5Z)-2-Carboxy-4-methylthiazol-5(2H)-ylidene]ethyl phosphate. 1-Deoxy-D-xylulose 5-phosphate + Iminoglycine + Thiocarboxy-[sulfur-carrier protein] <=> 2-[(2R,5Z)-2-Carboxy-4-methylthiazol-5(2H)-ylidene]ethyl phosphate + Sulfur-carrier protein + 2 H2O (R10247, EC 2.8.1.10). Catalysed by thiazole synthase: FXN63_22930.
(5) 2-[(2R,5Z)-2-Carboxy-4-methylthiazol-5(2H)-ylidene]ethyl phosphate <=> 2-(2-Carboxy-4-methylthiazol-5-yl)ethyl phosphate. Reaction R09977. No gene is listed for this step.
(6) New starting compound: Aminoimidazole ribotide <=> 4-Amino-2-methyl-5-(phosphooxymethyl)pyrimidine. Aminoimidazole ribotide + S-Adenosyl-L-methionine <=> 4-Amino-2-methyl-5-(phosphooxymethyl)pyrimidine + 5'-Deoxyadenosine + L-Methionine + Formate + CO (R03472, EC 4.1.99.17). Catalysed by phosphomethylpyrimidine synthase: thiC (FXN63_22925).
(7) 4-Amino-2-methyl-5-(phosphooxymethyl)pyrimidine <=> 4-Amino-5-hydroxymethyl-2-methylpyrimidine diphosphate. ATP + 4-Amino-2-methyl-5-(phosphooxymethyl)pyrimidine <=> ADP + 4-Amino-5-hydroxymethyl-2-methylpyrimidine diphosphate (R04509, EC 2.7.4.7). Catalysed by hydroxymethylpyrimidine/phosphomethylpyrimidine kinase: thiD (FXN63_22935), FXN63_23280.
(8) 4-Amino-5-hydroxymethyl-2-methylpyrimidine diphosphate + 2-(2-Carboxy-4-methylthiazol-5-yl)ethyl phosphate <=> Thiamin monophosphate. 4-Amino-5-hydroxymethyl-2-methylpyrimidine diphosphate + 2-(2-Carboxy-4-methylthiazol-5-yl)ethyl phosphate <=> Thiamin monophosphate + Diphosphate + CO2 (R10712, EC 2.5.1.3). Catalysed by thiamine-phosphate pyrophosphorylase: FXN63_23285.
(9) Thiamin monophosphate <=> Thiamin diphosphate. ATP + Thiamin monophosphate <=> ADP + Thiamin diphosphate (R00617, EC 2.7.4.16). Catalysed by thiamine-monophosphate kinase: thiL (FXN63_04200).

NAD biosynthesis, aspartate => quinolinate => NAD (module M00115, partly present):
(1) L-Aspartate <=> Iminoaspartate. L-Aspartate + NAD+ <=> Iminoaspartate + NADH + H+ (R07410, EC 1.4.1.21). Catalysed by aspartate dehydrogenase: FXN63_21690. Alternatively: L-Aspartate + NADP+ <=> Iminoaspartate + NADPH + H+ (R07407, EC 1.4.1.21). Catalysed by aspartate dehydrogenase: FXN63_21690.
(2) Iminoaspartate <=> Quinolinate. Reaction R04292. No gene is listed for this step.
(3) Quinolinate <=> Nicotinate D-ribonucleotide. Reaction R03348. No gene is listed for this step.
(4) Nicotinate D-ribonucleotide <=> Deamino-NAD+. Reaction R03005 (nadD, FXN63_12350), as in step 8 of module M00912.
(5) Deamino-NAD+ <=> NAD+. Reaction R00189 (nadE), as in step 9 of module M00912. Alternatively: Reaction R00257 (FXN63_18180), as in step 9 of module M00912.

Pyridoxal phosphate biosynthesis, erythrose-4P => pyridoxal-P (module M00124, partly present):
(1) D-Erythrose 4-phosphate <=> 4-Phospho-D-erythronate. Reaction R01825. No gene is listed for this step.
(2) 4-Phospho-D-erythronate <=> 2-Oxo-3-hydroxy-4-phosphobutanoate. Reaction R04210. No gene is listed for this step.
(3) 2-Oxo-3-hydroxy-4-phosphobutanoate <=> O-Phospho-4-hydroxy-L-threonine. O-Phospho-4-hydroxy-L-threonine + 2-Oxoglutarate <=> 2-Oxo-3-hydroxy-4-phosphobutanoate + L-Glutamate (R05085, EC 2.6.1.52). Catalysed by phosphoserine aminotransferase: serC.
(4) O-Phospho-4-hydroxy-L-threonine <=> 2-Amino-3-oxo-4-phosphonooxybutyrate. O-Phospho-4-hydroxy-L-threonine + NAD+ <=> 2-Amino-3-oxo-4-phosphonooxybutyrate + NADH + H+ (R05681, EC 1.1.1.262). Catalysed by 4-hydroxythreonine-4-phosphate dehydrogenase: pdxA (FXN63_21485).
(5) 2-Amino-3-oxo-4-phosphonooxybutyrate <=> 3-Amino-2-oxopropyl phosphate. 2-Amino-3-oxo-4-phosphonooxybutyrate <=> 3-Amino-2-oxopropyl phosphate + CO2 (R07406, EC 1.1.1.262). Catalysed by 4-hydroxythreonine-4-phosphate dehydrogenase: pdxA.
(6) 3-Amino-2-oxopropyl phosphate <=> Pyridoxine phosphate. 3-Amino-2-oxopropyl phosphate + 1-Deoxy-D-xylulose 5-phosphate <=> Pyridoxine phosphate + Orthophosphate + 2 H2O (R05838, EC 2.6.99.2). Catalysed by pyridoxine 5-phosphate synthase: FXN63_14660.
(7) Pyridoxine phosphate <=> Pyridoxal phosphate. Pyridoxine phosphate + Oxygen <=> Hydrogen peroxide + Pyridoxal phosphate (R00278, EC 1.4.3.5). Catalysed by pyridoxamine 5'-phosphate oxidase: pdxH (FXN63_05135).

Trehalose biosynthesis, D-glucose-1P => trehalose (module M00565, partly present):
(1) D-Glucose 1-phosphate <=> ADP-glucose. Reaction R00948. No gene is listed for this step.
(2) ADP-glucose <=> Amylose. ADP-glucose + Amylose <=> ADP + Amylose (R02421, EC 2.4.1.21). Catalysed by starch synthase: glgA (FXN63_20780).
(3) Amylose <=> Starch (R02110, EC 2.4.1.18). Catalysed by 1,4-alpha-glucan branching enzyme: glgB (FXN63_20765).
(4) Starch <=> Maltodextrin. Starch + n H2O <=> (n+1) Maltodextrin (R11261, EC 3.2.1.68). Catalysed by isoamylase: glgX (FXN63_20760).
(5) Maltodextrin <=> 1-alpha-D-[(1->4)-alpha-D-Glucosyl](n-1)-alpha-D-glucopyranoside (R01824, EC 5.4.99.15). Catalysed by (1->4)-alpha-D-glucan 1-alpha-D-glucosylmutase: treY (FXN63_20745).
(6) 1-alpha-D-[(1->4)-alpha-D-Glucosyl](n-1)-alpha-D-glucopyranoside <=> alpha,alpha-Trehalose. 1-alpha-D-[(1->4)-alpha-D-Glucosyl](n-1)-alpha-D-glucopyranoside + H2O <=> alpha,alpha-Trehalose + Maltodextrin (R11256, EC 3.2.1.141). Catalysed by maltooligosyltrehalose trehalohydrolase: treZ (FXN63_20755).

Pyrimidine degradation, uracil => beta-alanine, thymine => 3-aminoisobutanoate (module M00046, partly present):
(1) Uracil <=> 5,6-Dihydrouracil. Reaction R00978 or R00977. No gene is listed for this step.
(2) 5,6-Dihydrouracil <=> 3-Ureidopropionate. 5,6-Dihydrouracil + H2O <=> 3-Ureidopropionate (R02269, EC 3.5.2.2). Catalysed by dihydropyrimidinase: hydA (FXN63_03960), hydA (FXN63_08555), FXN63_13580.
(3) 3-Ureidopropionate <=> beta-Alanine. 3-Ureidopropionate + H2O <=> beta-Alanine + CO2 + Ammonia (R00905, EC 3.5.1.6). Catalysed by beta-ureidopropionase / N-carbamoyl-L-amino-acid hydrolase: FXN63_17500, FXN63_18130, FXN63_22625.
(4) New starting compound: Thymine <=> (R)-5,6-Dihydrothymine. Reaction R01415 or R11026. No gene is listed for this step.
(5) (R)-5,6-Dihydrothymine <=> (R)-3-Ureidoisobutyrate. (R)-5,6-Dihydrothymine + H2O <=> (R)-3-Ureidoisobutyrate (R03055, EC 3.5.2.2). Catalysed by dihydropyrimidinase: hydA, FXN63_13580.
(6) (R)-3-Ureidoisobutyrate <=> (R)-3-Amino-2-methylpropanoate. (R)-3-Ureidoisobutyrate + H2O <=> (R)-3-Amino-2-methylpropanoate + CO2 + Ammonia (R04666, EC 3.5.1.6). Catalysed by beta-ureidopropionase / N-carbamoyl-L-amino-acid hydrolase: FXN63_17500, FXN63_18130, FXN63_22625.

Glucuronate degradation, glucuronate => pyruvate + glyceraldehyde-3P (module M00061, partly present):
(1) D-Glucuronate <=> D-Fructuronate. Reaction R01482. No gene is listed for this step.
(2) D-Fructuronate <=> D-Mannonate. D-Mannonate + NAD+ <=> D-Fructuronate + NADH + H+ (R02454, EC 1.1.1.57). Catalysed by fructuronate reductase: FXN63_00525, FXN63_25550.
(3) D-Mannonate <=> 2-Dehydro-3-deoxy-D-gluconate. D-Mannonate <=> 2-Dehydro-3-deoxy-D-gluconate + H2O (R05606, EC 4.2.1.8). Catalysed by mannonate dehydratase: uxuA (FXN63_24720); mannonate dehydratase: FXN63_00530, FXN63_11720.
(4) 2-Dehydro-3-deoxy-D-gluconate <=> 2-Dehydro-3-deoxy-6-phospho-D-gluconate. ATP + 2-Dehydro-3-deoxy-D-gluconate <=> ADP + 2-Dehydro-3-deoxy-6-phospho-D-gluconate (R01541, EC 2.7.1.45). Catalysed by 2-dehydro-3-deoxygluconokinase: FXN63_23465.
(5) 2-Dehydro-3-deoxy-6-phospho-D-gluconate <=> Pyruvate + D-Glyceraldehyde 3-phosphate. Reaction R05605 (FXN63_09285, FXN63_11490), as in step 4 of module M00008.

Galactonate degradation, De Ley-Doudoroff pathway, galactonate => glycerate-3P (module M00552, partly present):
(1) D-Galactonate <=> 2-Dehydro-3-deoxy-D-galactonate. Reaction R03033. No gene is listed for this step.
(2) 2-Dehydro-3-deoxy-D-galactonate <=> 2-Dehydro-3-deoxy-6-phospho-D-galactonate. ATP + 2-Dehydro-3-deoxy-D-galactonate <=> ADP + 2-Dehydro-3-deoxy-6-phospho-D-galactonate (R03387, EC 2.7.1.58). Catalysed by 2-dehydro-3-deoxygalactonokinase: FXN63_06895.
(3) 2-Dehydro-3-deoxy-6-phospho-D-galactonate <=> D-Glyceraldehyde 3-phosphate. 2-Dehydro-3-deoxy-6-phospho-D-galactonate <=> Pyruvate + D-Glyceraldehyde 3-phosphate (R01064, EC 4.1.2.21). Catalysed by 2-dehydro-3-deoxyphosphogalactonate aldolase: FXN63_06900.
(4) D-Glyceraldehyde 3-phosphate <=> 3-Phospho-D-glyceroyl phosphate. Reaction R01061 (gap), as in step 2 of module M00002.
(5) 3-Phospho-D-glyceroyl phosphate <=> 3-Phospho-D-glycerate. Reaction R01512 (FXN63_04850), as in step 3 of module M00002.
